Pathway: Monobactam biosynthesis - Bacillus cereus E33L
KEGG pathway bcz00261
Organism: Bacillus cereus E33L (Prokaryotes > Bacteria > Bacilli > Bacillus)
Genes are placed on KEGG's reference pathway by orthology. The organism may not use every step.
Class: Metabolism > Biosynthesis of other secondary metabolites

[Reactions]
* L-4-Hydroxyphenylglycine + L-Arginine + L-Serine => Nocardicin G. 5 ATP + 3 L-4-Hydroxyphenylglycine + L-Arginine + L-Serine + H2O <=> 5 AMP + 5 Diphosphate + Nocardicin G + L-4-Hydroxyphenylglycyl-L-arginine (R10880). Catalysed by MbtH protein: mbtH (BCE33L2132).
* L-Aspartate => 4-Phospho-L-aspartate. ATP + L-Aspartate <=> ADP + 4-Phospho-L-aspartate (R00480, EC 2.7.2.4). Catalysed by aspartate kinase: dapG (BCE33L1623), dapG (BCE33L3559).
* Sulfate => Adenylyl sulfate. ATP + Sulfate <=> Diphosphate + Adenylyl sulfate (R00529, EC 2.7.7.4). Catalysed by sulfate adenylyltransferase: sat (BCE33L1305).
* Pyruvate + L-Aspartate 4-semialdehyde => (2S,4S)-4-Hydroxy-2,3,4,5-tetrahydrodipicolinate. L-Aspartate 4-semialdehyde + Pyruvate <=> (2S,4S)-4-Hydroxy-2,3,4,5-tetrahydrodipicolinate + H2O (R10147, EC 4.3.3.7). Catalysed by 4-hydroxy-tetrahydrodipicolinate synthase: dapA (BCE33L2557), dapA (BCE33L3558).
* (2S,4S)-4-Hydroxy-2,3,4,5-tetrahydrodipicolinate => 2,3,4,5-Tetrahydrodipicolinate. 2,3,4,5-Tetrahydrodipicolinate + NAD+ + H2O <=> (2S,4S)-4-Hydroxy-2,3,4,5-tetrahydrodipicolinate + NADH + H+ (R04198, EC 1.17.1.8). Catalysed by 4-hydroxy-tetrahydrodipicolinate reductase: dapB (BCE33L1415).
* (2S,4S)-4-Hydroxy-2,3,4,5-tetrahydrodipicolinate => 2,3,4,5-Tetrahydrodipicolinate. 2,3,4,5-Tetrahydrodipicolinate + NADP+ + H2O <=> (2S,4S)-4-Hydroxy-2,3,4,5-tetrahydrodipicolinate + NADPH + H+ (R04199, EC 1.17.1.8). Catalysed by 4-hydroxy-tetrahydrodipicolinate reductase: dapB.

[Other genes on the map]
* asd (BCE33L2185): aspartate-semialdehyde dehydrogenase [K00133; EC 1.2.1.11]
* asd (BCE33L3560): aspartate-semialdehyde dehydrogenase [K00133; EC 1.2.1.11]
